2702.108 (emmamglass/bacterialvaginosis_interactions): Pantothenate and CoA biosynthesis
Organism: Gardnerella vaginalis
9 reactions and 6 genes.
The model file names no subsystems; reactions are grouped by the subsystem or pathway that their identifiers have in BiGG, VMH, KEGG or MetaCyc, so a group may be only a fragment of its pathway.
Identifiers like gva:HMPREF0424_1194 are KEGG genes, often of other species, which seem to stand in for this genome's matching genes.

1. CoA:apo-[acyl-carrier-protein] pantetheinephosphotransferase, EC 2.7.8.-, 2.7.8.7
   apo-ACP + CoA <-> ACP + Adenosine 3-5-bisphosphate  (cytosol)
   Genes: gva:HMPREF0424_1194

2. (R)-Pantoate:NADP+ 2-oxidoreductase, EC 1.1.1.169
   Pantoate + NADP <-> 2-Dehydropantoate + NADPH + H+  (cytosol)
   Genes: gva:HMPREF0424_1333

3. Acetolactate Synthase, EC 2.2.1.6
   2 Pyruvate + H+ -> ALCTT + CO2  (cytosol)
   Genes: gva:HMPREF0424_1043

4. ATP:pantothenate 4'-phosphotransferase, EC 2.7.1.33, 2.7.1.34
   Pantetheine + ATP <-> Phosphopantetheine + ADP + H+  (cytosol)
   Genes: gva:HMPREF0424_1063

5. Pantetheine-Phosphate Adenylyltransferase, EC 2.7.7.3
   Phosphopantetheine + ATP -> Dephospho-CoA + PPi  (cytosol)
   Genes: gva:HMPREF0424_0332

6. Dephospho-Coa Kinase, EC 2.7.1.24
   ATP + Dephospho-CoA -> ADP + CoA + H+  (cytosol)
   Genes: gva:HMPREF0424_0605

7. ATP:pantothenate 4'-phosphotransferase, EC 2.7.1.33
   N-Pantothenoylcysteine + ATP <-> (R)-4'-Phosphopantothenoyl-L-cysteine + ADP + H+  (cytosol)
   Genes: gva:HMPREF0424_1063

8. (R)-pantetheine amidohydrolase, EC 3.5.1.92
   H2O + Pantetheine <-> Cysteamine + PAN  (cytosol)

9. ATP:pantothenate 4'-phosphotransferase, EC 2.7.1.33
   PAN + ATP <-> 4-phosphopantothenate + ADP + H+  (cytosol)
   Genes: gva:HMPREF0424_1063

Genes: gva:HMPREF0424_1194, gva:HMPREF0424_1333, gva:HMPREF0424_0332, gva:HMPREF0424_0605, gva:HMPREF0424_1043, gva:HMPREF0424_1063